Pyruvate metabolism in an organism or community that the file does not name
Subsystem of SRR9275455.asm1 (Gibbons-Lab/2021_microbiome_course_data), a genome-scale metabolic model of an organism or community that the file does not name. It holds 12 reactions and 16 genes.
The model file names no subsystems; reactions are grouped by the subsystem or pathway that their identifiers have in BiGG, VMH, KEGG or MetaCyc, so a group may be only a fragment of its pathway.

1. Acetate kinase, EC 2.7.2.1, 2.7.2.15
   Acetate + ATP <-> Acetyl phosphate + ADP  (cytosol)
   Genes: k141_39_184 or k141_39_51
   Rhea 11352, 11353; KEGG R00315; MetaNetX MNXR95269

2. Phosphotransacetylase, EC 2.3.1.8
   Acetyl-CoA + Phosphate <-> Acetyl phosphate + CoA  (cytosol)
   Genes: k141_39_185
   Rhea 19521, 19522; KEGG R00230; MetaNetX MNXR103319

3. Alcohol dehydrogenase (L-lactaldehyde), EC 1.1.1.21, 1.1.1.6, 1.1.1.78
   L-Lactaldehyde + NAD+ <-> H+ + Methylglyoxal + NADH  (cytosol)
   Genes: k141_30_158 or k141_39_43 or k141_66_57
   KEGG R02531, R10715; MetaNetX MNXR95715

4. PANO
   H2O + Methylglyoxal + NAD+ -> 2 H+ + NADH + Pyruvate  (cytosol)
   Genes: k141_39_31

5. Pyruvate formate lyase, EC 2.3.1.54
   CoA + Pyruvate -> Acetyl-CoA + Formate  (cytosol)
   Genes: k141_2_12 or (k141_2_11 and k141_2_12)
   Rhea 11844, 11845; KEGG R00212; MetaNetX MNXR102514

6. Acetaldehyde dehydrogenase (acetylating), EC 1.2.1.10
   Acetaldehyde + CoA + NAD+ <-> Acetyl-CoA + H+ + NADH  (cytosol)
   Genes: k141_30_154
   Rhea 23288, 23289; KEGG R00228; MetaNetX MNXR95210

7. Aldose reductase (acetol)
   Acetol cytosol + H+ + NADPH -> (S)-Propane-1,2-diol + NADP+  (cytosol)
   Genes: k141_30_154 or k141_4_45
   MetaNetX MNXR95789

8. D-Lactaldehyde NAD+ oxidoreductase (glutathione-formylating)
   Reduced glutathione + D-Lactaldehyde + NAD+ <-> H+ + (R)-S-Lactoylglutathione + NADH  (cytosol)
   Genes: k141_30_158 or k141_66_57
   KEGG R03082; MetaNetX MNXR101009

9. Lactate racemase, EC 5.1.2.1
   L-Lactate <-> D-Lactate  (cytosol)
   Genes: k141_4_29
   Rhea 10960, 10961; KEGG R01450; MetaNetX MNXR101281

10. Sodium transport out via ABC system, EC 3.6.3.15, 3.6.3.7
   ATP [cytosol] + H2O [cytosol] + Sodium [cytosol] -> ADP [cytosol] + H+ [cytosol] + Sodium [extracellular space] + Phosphate [cytosol]
   Genes: k141_30_59
   Rhea 14633, 14634; MetaNetX MNXR101802

11. Alcohol dehydrogenase  reverse rxn  acetaldehyde   ethanol, EC 1.1.1.1, 1.1.1.71
   Acetaldehyde + H+ + NADH <-> Ethanol + NAD+  (cytosol)
   Genes: k141_30_158 or k141_30_63 or k141_39_66 or k141_66_57
   Rhea 25290, 25291; KEGG R00754; MetaNetX MNXR95725

12. Alcohol dehydrogenase (ethanol), EC 1.1.1.1, 1.1.1.71
   Ethanol + NAD+ <-> Acetaldehyde + H+ + NADH  (cytosol)
   Genes: k141_30_154 or k141_30_158 or k141_30_32 or k141_30_63 or k141_39_66 or k141_66_57
   Rhea 25290, 25291; KEGG R00754; MetaNetX MNXR95725